L_lactis_3A (DriesClose/Validation-PaRMMoSaHN): D-galactose degradation I (Leloir pathway)
Organism: an organism or community that the file does not name
14 reactions and 6 genes.

- UDP-glucose ⇌ UDP-galactose in the cytosol. UDPglucose 4-epimerase (EC 5.1.3.2), encoded by EABAIN_11010.
- UDP-glucose + D-Galactose 1-phosphate ⇌ Glucose-1-phosphate + UDP-galactose in the cytosol. UDPglucose:alpha-D-galactose-1-phosphate uridylyltransferase (EC 2.7.7.12), encoded by EABAIN_11025.
- Glucose-1-phosphate ⇌ D-glucose-6-phosphate in the cytosol. alpha-D-Glucose 1-phosphate 1,6-phosphomutase (EC 5.4.2.2, 2.7.5.1), no gene assigned.
- Glucose-1-phosphate ⇌ beta-D-Glucose 6-phosphate in the cytosol. alpha-D-glucose 1,6-phosphomutase (EC 5.4.2.2, 2.7.5.1), no gene assigned.
- UDP-N-acetylglucosamine ⇌ UDP-N-acetyl-D-galactosamine in the cytosol. UDP-N-acetyl-D-glucosamine 4-epimerase (EC 5.1.3.2), encoded by EABAIN_01245 or EABAIN_11010.
- Ribose 1-phosphate ⇌ ribose-5-phosphate in the cytosol. D-Ribose 1,5-phosphomutase (EC 5.4.2.7, 2.7.5.6), encoded by EABAIN_05320.
- D-Glucose ⇌ beta-D-Glucose in the cytosol. D-glucose 1-epimerase (EC 5.1.3.3), encoded by EABAIN_11035.
- dTDPglucose ⇌ dTDP-galactose in the cytosol. dTDPglucose 4-epimerase (EC 5.1.3.2), encoded by EABAIN_11010.
- alpha-D-Hexose 1-phosphate ⇌ alpha-D-Hexose 6-phosphate in the cytosol. alpha-D-Hexose 1-phosphate 1,6-phosphomutase (EC 5.4.2.2, 2.7.5.1), no gene assigned.
- beta D-Galactose ⇌ Galactose in the cytosol. aldose-1-epimerase (EC 5.1.3.3), encoded by EABAIN_11035.
- ATP + Galactose → H+ + ADP + D-Galactose 1-phosphate in the cytosol. ATP:D-galactose 1-phosphotransferase (EC 2.7.1.6), encoded by EABAIN_11030.
- Ribose 1-phosphate ⇌ alpha-D-Ribose 5-phosphate in the cytosol. D-Ribose 1,5-phosphomutase (EC 5.4.2.7, 2.7.5.6), encoded by EABAIN_05320.
- ATP + beta D-Galactose → H+ + ADP + D-Galactose 1-phosphate in the cytosol. ATP:D-galactose 1-phosphotransferase (EC 2.7.1.6), encoded by EABAIN_11030.
- ATP + alpha-D-Galactose → H+ + ADP + D-Galactose 1-phosphate in the cytosol. ATP:D-galactose 1-phosphotransferase (EC 2.7.1.6), encoded by EABAIN_11030.